Cysteine Metabolism in an organism or community that the file does not name
Subsystem of Methylacidiphylum fumariolicum Pic - GEMv1.0.2 (asaldivar93/teaching_m_models), a genome-scale metabolic model of an organism or community that the file does not name. It holds 6 reactions and 8 genes.
The model file names no subsystems; reactions are grouped by the subsystem or pathway that their identifiers have in BiGG, VMH, KEGG or MetaCyc, so a group may be only a fragment of its pathway.

1. Adenylyl-sulfate kinase, EC 2.7.1.25
   adenosine 5'-phosphosulfate + ATP <=> ADP + 3'-phosphoadenylyl-sulfate + H+  (cytosol)
   Genes: cysC

2. Phosphoadenylyl-sulfate reductase (thioredoxin), EC 1.8.4.8
   3'-phosphoadenylyl-sulfate + a reduced thioredoxin <=> an oxidized thioredoxin + 2 H+ + sulfite + adenosine 3',5'-bisphosphate  (cytosol)
   Genes: KZZ20_RS05815

3. Sulfite reductase (NADPH2), EC 1.8.1.2
   3 NADPH + 5 H+ + sulfite => hydrogen sulfide + 3 NADP+ + 3 H2O  (cytosol)
   Genes: KZZ20_RS07740 and KZZ20_RS01755

4. Cysteine synthase, EC 2.5.1.47
   O-acetyl-L-serine + hydrogen sulfide => acetate + L-cysteine + H+  (cytosol)
   Genes: cysK

5. Serine O-acetyltransferase, EC 2.3.1.30
   acetyl-CoA + L-serine => O-acetyl-L-serine + CoA  (cytosol)
   Genes: KZZ20_RS05335

6. 3-mercaptopyruvate sulfurtransferase, EC 2.8.1.2
   Hydrogen cyanide + Mercaptopyruvate <=> H+ + pyruvate + Thiocyanate  (cytosol)
   Genes: KZZ20_RS05915 or KZZ20_RS09840

Genes: cysK, KZZ20_RS07740, KZZ20_RS01755, KZZ20_RS05815, cysC, KZZ20_RS05335, KZZ20_RS05915, KZZ20_RS09840